One subsystem of ecModel_batch (SysBioChalmers/EnzymeConstrained_humanModels), a genome-scale metabolic model of Homo sapiens: 220 reactions and 27 genes.

1. (arm)
   arachidonate + 2 O2 => pmet_HMR_1305  (endoplasmic reticulum)
   Genes: PTGS2 or PTGS1

2. (No1)
   5.2659e-08 prot_P35354 [extracellular] + pmet_HMR_1305 [endoplasmic reticulum] => prostaglandin G2 [endoplasmic reticulum]
   Genes: PTGS2

3. (arm)
   2 H+ + prostaglandin G2 => pmet_HMR_1307  (endoplasmic reticulum)
   Genes: PTGS2 or PTGS1

4. (No1)
   5.2659e-08 prot_P35354 [extracellular] + pmet_HMR_1307 [endoplasmic reticulum] => H2O [endoplasmic reticulum] + prostaglandin H2 [endoplasmic reticulum]
   Genes: PTGS2

5. (No1)
   prostaglandin H2 [endoplasmic reticulum] + 1.025e-05 prot_P24557 [extracellular] => thromboxane A2 [endoplasmic reticulum]
   Genes: TBXAS1

6. (No2)
   5.2659e-08 prot_P23219 [extracellular] + pmet_HMR_1307 [endoplasmic reticulum] => H2O [endoplasmic reticulum] + prostaglandin H2 [endoplasmic reticulum]
   Genes: PTGS1

7. (No2)
   5.2659e-08 prot_P23219 [extracellular] + pmet_HMR_1305 [endoplasmic reticulum] => prostaglandin G2 [endoplasmic reticulum]
   Genes: PTGS1

8. (arm)
   dihomo-gamma-linolenate + 2 O2 => pmet_HMR_1390  (cytosol)
   Genes: PTGS2 or PTGS1

9. (No1)
   5.2659e-08 prot_P35354 [extracellular] + pmet_HMR_1390 [cytosol] => prostaglandin G1 [cytosol]
   Genes: PTGS2

10. (No2)
   5.2659e-08 prot_P23219 [extracellular] + pmet_HMR_1390 [cytosol] => prostaglandin G1 [cytosol]
   Genes: PTGS1

11. (arm)
   dihomo-gamma-linolenate + 2 O2 => pmet_HMR_1391  (endoplasmic reticulum)
   Genes: PTGS2 or PTGS1

12. (No1)
   5.2659e-08 prot_P35354 [extracellular] + pmet_HMR_1391 [endoplasmic reticulum] => prostaglandin G1 [endoplasmic reticulum]
   Genes: PTGS2

13. (arm)
   2 H+ + prostaglandin G1 => pmet_HMR_1393  (endoplasmic reticulum)
   Genes: PTGS2 or PTGS1

14. (No1)
   5.2659e-08 prot_P35354 [extracellular] + pmet_HMR_1393 [endoplasmic reticulum] => H2O [endoplasmic reticulum] + prostaglandin H1 [endoplasmic reticulum]
   Genes: PTGS2

15. (reversible) (arm)
   H2O + prostaglandin H1 => pmet_HMR_1393_REV  (endoplasmic reticulum)
   Genes: PTGS2 or PTGS1

16. (reversible) (No1)
   5.2659e-08 prot_P35354 [extracellular] + pmet_HMR_1393_REV [endoplasmic reticulum] => 2 H+ [endoplasmic reticulum] + prostaglandin G1 [endoplasmic reticulum]
   Genes: PTGS2

17. (reversible) (No2)
   5.2659e-08 prot_P23219 [extracellular] + pmet_HMR_1393_REV [endoplasmic reticulum] => 2 H+ [endoplasmic reticulum] + prostaglandin G1 [endoplasmic reticulum]
   Genes: PTGS1

18. (No2)
   5.2659e-08 prot_P23219 [extracellular] + pmet_HMR_1393 [endoplasmic reticulum] => H2O [endoplasmic reticulum] + prostaglandin H1 [endoplasmic reticulum]
   Genes: PTGS1

19. (No2)
   5.2659e-08 prot_P23219 [extracellular] + pmet_HMR_1391 [endoplasmic reticulum] => prostaglandin G1 [endoplasmic reticulum]
   Genes: PTGS1

20. HMR 1332
   H2O + prostaglandin J2 => prostaglandin D2  (cytosol)

21. (reversible)
   prostaglandin D2 => H2O + prostaglandin J2  (cytosol)

22. (reversible)
   prostaglandin J2 => 15-deoxy-prostaglandin J2 + H2O  (cytosol)

23. HMR_1375
   15-deoxy-prostaglandin J2 + H2O => prostaglandin J2  (cytosol)

24. (arm)
   GSH + prostaglandin J2 => pmet_HMR_1367  (cytosol)
   Genes: MGST1 or GSTP1 or MGST2 or GSTT2 or GSTZ1 or GSTT2B or GSTM1 or GSTM3 or MGST3 or PTGES or GSTO1 or GSTM4 or GSTA4 or AKR1C3 or GSTK1 or GSTM2

25. (No1)
   2.0276e-07 prot_P10620 [extracellular] + pmet_HMR_1367 [cytosol] => S-(PGJ2)-glutathione [cytosol]
   Genes: MGST1

26. (reversible) (arm)
   S-(PGJ2)-glutathione => pmet_HMR_1367_REV  (cytosol)
   Genes: MGST1 or GSTP1 or MGST2 or GSTT2 or GSTZ1 or GSTT2B or GSTM1 or GSTM3 or MGST3 or PTGES or GSTO1 or GSTM4 or GSTA4 or AKR1C3 or GSTK1 or GSTM2

27. (reversible) (No1)
   2.8935e-08 prot_P10620 [extracellular] + pmet_HMR_1367_REV [cytosol] => GSH [cytosol] + prostaglandin J2 [cytosol]
   Genes: MGST1

28. (arm)
   GSH + prostaglandin A2 => pmet_HMR_1370  (cytosol)
   Genes: MGST1 or GSTP1 or MGST2 or GSTT2 or GSTZ1 or GSTT2B or GSTM1 or GSTM3 or MGST3 or PTGES or GSTO1 or GSTM4 or GSTA4 or GSTK1 or GSTM2

29. (No1)
   2.0276e-07 prot_P10620 [extracellular] + pmet_HMR_1370 [cytosol] => S-(PGA2)-glutathione [cytosol]
   Genes: MGST1

30. (reversible) (arm)
   S-(PGA2)-glutathione => pmet_HMR_1370_REV  (cytosol)
   Genes: MGST1 or GSTP1 or MGST2 or GSTT2 or GSTZ1 or GSTT2B or GSTM1 or GSTM3 or MGST3 or PTGES or GSTO1 or GSTM4 or GSTA4 or GSTK1 or GSTM2

31. (reversible) (No1)
   2.8935e-08 prot_P10620 [extracellular] + pmet_HMR_1370_REV [cytosol] => GSH [cytosol] + prostaglandin A2 [cytosol]
   Genes: MGST1

32. (arm)
   delta-12-prostaglandin J2 + GSH => pmet_HMR_1379  (cytosol)
   Genes: MGST1 or GSTP1 or MGST2 or GSTT2 or GSTZ1 or GSTT2B or GSTM1 or GSTM3 or MGST3 or PTGES or GSTO1 or GSTM4 or GSTA4 or GSTK1 or GSTM2

33. (No1)
   2.0276e-07 prot_P10620 [extracellular] + pmet_HMR_1379 [cytosol] => S-(9-deoxy-delta9,12-PGD2)-glutathione [cytosol]
   Genes: MGST1

34. (No1)
   H+ [cytosol] + NADPH [cytosol] + S-(9-deoxy-delta9,12-PGD2)-glutathione [cytosol] + 0.0036075 prot_P42330 [extracellular] => NADP+ [cytosol] + S-(11-OH-9-deoxy-delta9,12-PGD2)-glutathione [cytosol]
   Genes: AKR1C3

35. (reversible) (No1)
   NADP+ [cytosol] + S-(11-OH-9-deoxy-delta9,12-PGD2)-glutathione [cytosol] + 1.1067e-06 prot_P42330 [extracellular] => H+ [cytosol] + NADPH [cytosol] + S-(9-deoxy-delta9,12-PGD2)-glutathione [cytosol]
   Genes: AKR1C3

36. (reversible) (arm)
   S-(9-deoxy-delta9,12-PGD2)-glutathione => pmet_HMR_1379_REV  (cytosol)
   Genes: MGST1 or GSTP1 or MGST2 or GSTT2 or GSTZ1 or GSTT2B or GSTM1 or GSTM3 or MGST3 or PTGES or GSTO1 or GSTM4 or GSTA4 or GSTK1 or GSTM2

37. (reversible) (No1)
   2.8935e-08 prot_P10620 [extracellular] + pmet_HMR_1379_REV [cytosol] => delta-12-prostaglandin J2 [cytosol] + GSH [cytosol]
   Genes: MGST1

38. (arm)
   9-deoxy-delta12-PGD2 + GSH => pmet_HMR_1384  (cytosol)
   Genes: MGST1 or GSTP1 or MGST2 or GSTT2 or GSTZ1 or GSTT2B or GSTM1 or GSTM3 or MGST3 or PTGES or GSTO1 or GSTM4 or GSTA4 or GSTK1 or GSTM2

39. (No1)
   2.0276e-07 prot_P10620 [extracellular] + pmet_HMR_1384 [cytosol] => S-(9-deoxy-delta12-PGD2)-glutathione [cytosol]
   Genes: MGST1

40. (No1)
   H+ [cytosol] + NADPH [cytosol] + S-(9-deoxy-delta12-PGD2)-glutathione [cytosol] + 0.0036075 prot_P42330 [extracellular] => NADP+ [cytosol] + S-(11-hydroxy-9-deoxy-delta12-PGD2)-glutathione [cytosol]
   Genes: AKR1C3

41. (reversible) (No1)
   NADP+ [cytosol] + S-(11-hydroxy-9-deoxy-delta12-PGD2)-glutathione [cytosol] + 1.1067e-06 prot_P42330 [extracellular] => H+ [cytosol] + NADPH [cytosol] + S-(9-deoxy-delta12-PGD2)-glutathione [cytosol]
   Genes: AKR1C3

42. (reversible) (arm)
   S-(9-deoxy-delta12-PGD2)-glutathione => pmet_HMR_1384_REV  (cytosol)
   Genes: MGST1 or GSTP1 or MGST2 or GSTT2 or GSTZ1 or GSTT2B or GSTM1 or GSTM3 or MGST3 or PTGES or GSTO1 or GSTM4 or GSTA4 or GSTK1 or GSTM2

43. (reversible) (No1)
   2.8935e-08 prot_P10620 [extracellular] + pmet_HMR_1384_REV [cytosol] => 9-deoxy-delta12-PGD2 [cytosol] + GSH [cytosol]
   Genes: MGST1

44. (arm)
   GSH + prostaglandin A1 => pmet_HMR_1398  (cytosol)
   Genes: MGST1 or GSTP1 or MGST2 or GSTT2 or GSTZ1 or GSTT2B or GSTM1 or GSTM3 or MGST3 or PTGES or GSTO1 or GSTM4 or GSTA4 or GSTK1 or GSTM2

45. (No1)
   2.0276e-07 prot_P10620 [extracellular] + pmet_HMR_1398 [cytosol] => S-(PGA1)-glutathione [cytosol]
   Genes: MGST1

46. (reversible) (arm)
   S-(PGA1)-glutathione => pmet_HMR_1398_REV  (cytosol)
   Genes: MGST1 or GSTP1 or MGST2 or GSTT2 or GSTZ1 or GSTT2B or GSTM1 or GSTM3 or MGST3 or PTGES or GSTO1 or GSTM4 or GSTA4 or GSTK1 or GSTM2

47. (reversible) (No1)
   2.8935e-08 prot_P10620 [extracellular] + pmet_HMR_1398_REV [cytosol] => GSH [cytosol] + prostaglandin A1 [cytosol]
   Genes: MGST1

48. (arm)
   H2O + prostaglandin A1 => pmet_HMR_1395  (cytosol)
   Genes: RPP14 or SCARF2

49. (No1)
   0.00021368 prot_O95059 [extracellular] + pmet_HMR_1395 [cytosol] => prostaglandin E1 [cytosol]
   Genes: RPP14

50. (arm)
   prostaglandin E1 => pmet_HMR_1394  (cytosol)
   Genes: PTGES3 or PTGES2 or PTGES

51. (No1)
   3.7037e-06 prot_Q15185 [extracellular] + pmet_HMR_1394 [cytosol] => prostaglandin H1 [cytosol]
   Genes: PTGES3

52. (reversible) (arm)
   prostaglandin H1 => pmet_HMR_1394_REV  (cytosol)
   Genes: PTGES3 or PTGES2 or PTGES

53. (reversible) (No1)
   3.7037e-06 prot_Q15185 [extracellular] + pmet_HMR_1394_REV [cytosol] => prostaglandin E1 [cytosol]
   Genes: PTGES3

54. (reversible) (arm)
   prostaglandin E1 => pmet_HMR_1395_REV  (cytosol)
   Genes: RPP14 or SCARF2

55. (reversible) (No1)
   0.00021368 prot_O95059 [extracellular] + pmet_HMR_1395_REV [cytosol] => H2O [cytosol] + prostaglandin A1 [cytosol]
   Genes: RPP14

56. (reversible) (No2)
   0.00021368 prot_Q96GP6 [extracellular] + pmet_HMR_1395_REV [cytosol] => H2O [cytosol] + prostaglandin A1 [cytosol]
   Genes: SCARF2

57. (reversible) (No2)
   3.7037e-06 prot_Q9H7Z7 [extracellular] + pmet_HMR_1394_REV [cytosol] => prostaglandin E1 [cytosol]
   Genes: PTGES2

58. (reversible) (No3)
   3.7037e-06 prot_O14684 [extracellular] + pmet_HMR_1394_REV [cytosol] => prostaglandin E1 [cytosol]
   Genes: PTGES

59. (No2)
   3.7037e-06 prot_Q9H7Z7 [extracellular] + pmet_HMR_1394 [cytosol] => prostaglandin H1 [cytosol]
   Genes: PTGES2

60. (No3)
   3.7037e-06 prot_O14684 [extracellular] + pmet_HMR_1394 [cytosol] => prostaglandin H1 [cytosol]
   Genes: PTGES

61. (No2)
   0.00021368 prot_Q96GP6 [extracellular] + pmet_HMR_1395 [cytosol] => prostaglandin E1 [cytosol]
   Genes: SCARF2

62. (reversible) (No2)
   2.8935e-08 prot_P09211 [extracellular] + pmet_HMR_1398_REV [cytosol] => GSH [cytosol] + prostaglandin A1 [cytosol]
   Genes: GSTP1

63. (reversible) (No3)
   2.8935e-08 prot_Q99735 [extracellular] + pmet_HMR_1398_REV [cytosol] => GSH [cytosol] + prostaglandin A1 [cytosol]
   Genes: MGST2

64. (reversible) (No4)
   2.8935e-08 prot_O43708 [extracellular] + pmet_HMR_1398_REV [cytosol] => GSH [cytosol] + prostaglandin A1 [cytosol]
   Genes: GSTZ1

65. (reversible) (No5)
   2.8935e-08 prot_P0CG30 [extracellular] + pmet_HMR_1398_REV [cytosol] => GSH [cytosol] + prostaglandin A1 [cytosol]
   Genes: GSTT2B

66. (reversible) (No6)
   2.8935e-08 prot_P09488 [extracellular] + pmet_HMR_1398_REV [cytosol] => GSH [cytosol] + prostaglandin A1 [cytosol]
   Genes: GSTM1

67. (reversible) (No7)
   2.8935e-08 prot_P21266 [extracellular] + pmet_HMR_1398_REV [cytosol] => GSH [cytosol] + prostaglandin A1 [cytosol]
   Genes: GSTM3

68. (reversible) (No8)
   2.8935e-08 prot_O14880 [extracellular] + pmet_HMR_1398_REV [cytosol] => GSH [cytosol] + prostaglandin A1 [cytosol]
   Genes: MGST3

69. (reversible) (No9)
   3.7037e-06 prot_O14684 [extracellular] + pmet_HMR_1398_REV [cytosol] => GSH [cytosol] + prostaglandin A1 [cytosol]
   Genes: PTGES

70. (reversible) (No10)
   2.8935e-08 prot_P78417 [extracellular] + pmet_HMR_1398_REV [cytosol] => GSH [cytosol] + prostaglandin A1 [cytosol]
   Genes: GSTO1

71. (reversible) (No11)
   2.8935e-08 prot_Q03013 [extracellular] + pmet_HMR_1398_REV [cytosol] => GSH [cytosol] + prostaglandin A1 [cytosol]
   Genes: GSTM4

72. (reversible) (No12)
   2.8935e-08 prot_O15217 [extracellular] + pmet_HMR_1398_REV [cytosol] => GSH [cytosol] + prostaglandin A1 [cytosol]
   Genes: GSTA4

73. (reversible) (No13)
   2.8935e-08 prot_Q9Y2Q3 [extracellular] + pmet_HMR_1398_REV [cytosol] => GSH [cytosol] + prostaglandin A1 [cytosol]
   Genes: GSTK1

74. (reversible) (No14)
   2.8935e-08 prot_P28161 [extracellular] + pmet_HMR_1398_REV [cytosol] => GSH [cytosol] + prostaglandin A1 [cytosol]
   Genes: GSTM2

75. (No2)
   2.0276e-07 prot_P09211 [extracellular] + pmet_HMR_1398 [cytosol] => S-(PGA1)-glutathione [cytosol]
   Genes: GSTP1

76. (No3)
   2.0276e-07 prot_Q99735 [extracellular] + pmet_HMR_1398 [cytosol] => S-(PGA1)-glutathione [cytosol]
   Genes: MGST2

77. (No4)
   2.0276e-07 prot_O43708 [extracellular] + pmet_HMR_1398 [cytosol] => S-(PGA1)-glutathione [cytosol]
   Genes: GSTZ1

78. (No5)
   2.0276e-07 prot_P0CG30 [extracellular] + pmet_HMR_1398 [cytosol] => S-(PGA1)-glutathione [cytosol]
   Genes: GSTT2B

79. (No6)
   2.0276e-07 prot_P09488 [extracellular] + pmet_HMR_1398 [cytosol] => S-(PGA1)-glutathione [cytosol]
   Genes: GSTM1

80. (No7)
   2.0276e-07 prot_P21266 [extracellular] + pmet_HMR_1398 [cytosol] => S-(PGA1)-glutathione [cytosol]
   Genes: GSTM3

81. (No8)
   2.0276e-07 prot_O14880 [extracellular] + pmet_HMR_1398 [cytosol] => S-(PGA1)-glutathione [cytosol]
   Genes: MGST3

82. (No9)
   3.7037e-06 prot_O14684 [extracellular] + pmet_HMR_1398 [cytosol] => S-(PGA1)-glutathione [cytosol]
   Genes: PTGES

83. (No10)
   2.0276e-07 prot_P78417 [extracellular] + pmet_HMR_1398 [cytosol] => S-(PGA1)-glutathione [cytosol]
   Genes: GSTO1

84. (No11)
   2.0276e-07 prot_Q03013 [extracellular] + pmet_HMR_1398 [cytosol] => S-(PGA1)-glutathione [cytosol]
   Genes: GSTM4

85. (No12)
   2.0276e-07 prot_O15217 [extracellular] + pmet_HMR_1398 [cytosol] => S-(PGA1)-glutathione [cytosol]
   Genes: GSTA4

86. (No13)
   2.0276e-07 prot_Q9Y2Q3 [extracellular] + pmet_HMR_1398 [cytosol] => S-(PGA1)-glutathione [cytosol]
   Genes: GSTK1

87. (No14)
   2.0276e-07 prot_P28161 [extracellular] + pmet_HMR_1398 [cytosol] => S-(PGA1)-glutathione [cytosol]
   Genes: GSTM2

88. (reversible) (No2)
   2.8935e-08 prot_P09211 [extracellular] + pmet_HMR_1384_REV [cytosol] => 9-deoxy-delta12-PGD2 [cytosol] + GSH [cytosol]
   Genes: GSTP1

89. (reversible) (No3)
   2.8935e-08 prot_Q99735 [extracellular] + pmet_HMR_1384_REV [cytosol] => 9-deoxy-delta12-PGD2 [cytosol] + GSH [cytosol]
   Genes: MGST2

90. (reversible) (No4)
   2.8935e-08 prot_O43708 [extracellular] + pmet_HMR_1384_REV [cytosol] => 9-deoxy-delta12-PGD2 [cytosol] + GSH [cytosol]
   Genes: GSTZ1

91. (reversible) (No5)
   2.8935e-08 prot_P0CG30 [extracellular] + pmet_HMR_1384_REV [cytosol] => 9-deoxy-delta12-PGD2 [cytosol] + GSH [cytosol]
   Genes: GSTT2B

92. (reversible) (No6)
   2.8935e-08 prot_P09488 [extracellular] + pmet_HMR_1384_REV [cytosol] => 9-deoxy-delta12-PGD2 [cytosol] + GSH [cytosol]
   Genes: GSTM1

93. (reversible) (No7)
   2.8935e-08 prot_P21266 [extracellular] + pmet_HMR_1384_REV [cytosol] => 9-deoxy-delta12-PGD2 [cytosol] + GSH [cytosol]
   Genes: GSTM3

94. (reversible) (No8)
   2.8935e-08 prot_O14880 [extracellular] + pmet_HMR_1384_REV [cytosol] => 9-deoxy-delta12-PGD2 [cytosol] + GSH [cytosol]
   Genes: MGST3

95. (reversible) (No9)
   3.7037e-06 prot_O14684 [extracellular] + pmet_HMR_1384_REV [cytosol] => 9-deoxy-delta12-PGD2 [cytosol] + GSH [cytosol]
   Genes: PTGES

96. (reversible) (No10)
   2.8935e-08 prot_P78417 [extracellular] + pmet_HMR_1384_REV [cytosol] => 9-deoxy-delta12-PGD2 [cytosol] + GSH [cytosol]
   Genes: GSTO1

97. (reversible) (No11)
   2.8935e-08 prot_Q03013 [extracellular] + pmet_HMR_1384_REV [cytosol] => 9-deoxy-delta12-PGD2 [cytosol] + GSH [cytosol]
   Genes: GSTM4

98. (reversible) (No12)
   2.8935e-08 prot_O15217 [extracellular] + pmet_HMR_1384_REV [cytosol] => 9-deoxy-delta12-PGD2 [cytosol] + GSH [cytosol]
   Genes: GSTA4

99. (reversible) (No13)
   2.8935e-08 prot_Q9Y2Q3 [extracellular] + pmet_HMR_1384_REV [cytosol] => 9-deoxy-delta12-PGD2 [cytosol] + GSH [cytosol]
   Genes: GSTK1

100. (reversible) (No14)
   2.8935e-08 prot_P28161 [extracellular] + pmet_HMR_1384_REV [cytosol] => 9-deoxy-delta12-PGD2 [cytosol] + GSH [cytosol]
   Genes: GSTM2

101. (No2)
   2.0276e-07 prot_P09211 [extracellular] + pmet_HMR_1384 [cytosol] => S-(9-deoxy-delta12-PGD2)-glutathione [cytosol]
   Genes: GSTP1

102. (No3)
   2.0276e-07 prot_Q99735 [extracellular] + pmet_HMR_1384 [cytosol] => S-(9-deoxy-delta12-PGD2)-glutathione [cytosol]
   Genes: MGST2

103. (No4)
   2.0276e-07 prot_O43708 [extracellular] + pmet_HMR_1384 [cytosol] => S-(9-deoxy-delta12-PGD2)-glutathione [cytosol]
   Genes: GSTZ1

104. (No5)
   2.0276e-07 prot_P0CG30 [extracellular] + pmet_HMR_1384 [cytosol] => S-(9-deoxy-delta12-PGD2)-glutathione [cytosol]
   Genes: GSTT2B

105. (No6)
   2.0276e-07 prot_P09488 [extracellular] + pmet_HMR_1384 [cytosol] => S-(9-deoxy-delta12-PGD2)-glutathione [cytosol]
   Genes: GSTM1

106. (No7)
   2.0276e-07 prot_P21266 [extracellular] + pmet_HMR_1384 [cytosol] => S-(9-deoxy-delta12-PGD2)-glutathione [cytosol]
   Genes: GSTM3

107. (No8)
   2.0276e-07 prot_O14880 [extracellular] + pmet_HMR_1384 [cytosol] => S-(9-deoxy-delta12-PGD2)-glutathione [cytosol]
   Genes: MGST3

108. (No9)
   3.7037e-06 prot_O14684 [extracellular] + pmet_HMR_1384 [cytosol] => S-(9-deoxy-delta12-PGD2)-glutathione [cytosol]
   Genes: PTGES

109. (No10)
   2.0276e-07 prot_P78417 [extracellular] + pmet_HMR_1384 [cytosol] => S-(9-deoxy-delta12-PGD2)-glutathione [cytosol]
   Genes: GSTO1

110. (No11)
   2.0276e-07 prot_Q03013 [extracellular] + pmet_HMR_1384 [cytosol] => S-(9-deoxy-delta12-PGD2)-glutathione [cytosol]
   Genes: GSTM4

111. (No12)
   2.0276e-07 prot_O15217 [extracellular] + pmet_HMR_1384 [cytosol] => S-(9-deoxy-delta12-PGD2)-glutathione [cytosol]
   Genes: GSTA4

112. (No13)
   2.0276e-07 prot_Q9Y2Q3 [extracellular] + pmet_HMR_1384 [cytosol] => S-(9-deoxy-delta12-PGD2)-glutathione [cytosol]
   Genes: GSTK1

113. (No14)
   2.0276e-07 prot_P28161 [extracellular] + pmet_HMR_1384 [cytosol] => S-(9-deoxy-delta12-PGD2)-glutathione [cytosol]
   Genes: GSTM2

114. (reversible) (No2)
   2.8935e-08 prot_P09211 [extracellular] + pmet_HMR_1379_REV [cytosol] => delta-12-prostaglandin J2 [cytosol] + GSH [cytosol]
   Genes: GSTP1

115. (reversible) (No3)
   2.8935e-08 prot_Q99735 [extracellular] + pmet_HMR_1379_REV [cytosol] => delta-12-prostaglandin J2 [cytosol] + GSH [cytosol]
   Genes: MGST2

116. (reversible) (No4)
   2.8935e-08 prot_O43708 [extracellular] + pmet_HMR_1379_REV [cytosol] => delta-12-prostaglandin J2 [cytosol] + GSH [cytosol]
   Genes: GSTZ1

117. (reversible) (No5)
   2.8935e-08 prot_P0CG30 [extracellular] + pmet_HMR_1379_REV [cytosol] => delta-12-prostaglandin J2 [cytosol] + GSH [cytosol]
   Genes: GSTT2B

118. (reversible) (No6)
   2.8935e-08 prot_P09488 [extracellular] + pmet_HMR_1379_REV [cytosol] => delta-12-prostaglandin J2 [cytosol] + GSH [cytosol]
   Genes: GSTM1

119. (reversible) (No7)
   2.8935e-08 prot_P21266 [extracellular] + pmet_HMR_1379_REV [cytosol] => delta-12-prostaglandin J2 [cytosol] + GSH [cytosol]
   Genes: GSTM3

120. (reversible) (No8)
   2.8935e-08 prot_O14880 [extracellular] + pmet_HMR_1379_REV [cytosol] => delta-12-prostaglandin J2 [cytosol] + GSH [cytosol]
   Genes: MGST3

121. (reversible) (No9)
   3.7037e-06 prot_O14684 [extracellular] + pmet_HMR_1379_REV [cytosol] => delta-12-prostaglandin J2 [cytosol] + GSH [cytosol]
   Genes: PTGES

122. (reversible) (No10)
   2.8935e-08 prot_P78417 [extracellular] + pmet_HMR_1379_REV [cytosol] => delta-12-prostaglandin J2 [cytosol] + GSH [cytosol]
   Genes: GSTO1

123. (reversible) (No11)
   2.8935e-08 prot_Q03013 [extracellular] + pmet_HMR_1379_REV [cytosol] => delta-12-prostaglandin J2 [cytosol] + GSH [cytosol]
   Genes: GSTM4

124. (reversible) (No12)
   2.8935e-08 prot_O15217 [extracellular] + pmet_HMR_1379_REV [cytosol] => delta-12-prostaglandin J2 [cytosol] + GSH [cytosol]
   Genes: GSTA4

125. (reversible) (No13)
   2.8935e-08 prot_Q9Y2Q3 [extracellular] + pmet_HMR_1379_REV [cytosol] => delta-12-prostaglandin J2 [cytosol] + GSH [cytosol]
   Genes: GSTK1

126. (reversible) (No14)
   2.8935e-08 prot_P28161 [extracellular] + pmet_HMR_1379_REV [cytosol] => delta-12-prostaglandin J2 [cytosol] + GSH [cytosol]
   Genes: GSTM2

127. (No2)
   2.0276e-07 prot_P09211 [extracellular] + pmet_HMR_1379 [cytosol] => S-(9-deoxy-delta9,12-PGD2)-glutathione [cytosol]
   Genes: GSTP1

128. (No3)
   2.0276e-07 prot_Q99735 [extracellular] + pmet_HMR_1379 [cytosol] => S-(9-deoxy-delta9,12-PGD2)-glutathione [cytosol]
   Genes: MGST2

129. (No4)
   2.0276e-07 prot_O43708 [extracellular] + pmet_HMR_1379 [cytosol] => S-(9-deoxy-delta9,12-PGD2)-glutathione [cytosol]
   Genes: GSTZ1

130. (No5)
   2.0276e-07 prot_P0CG30 [extracellular] + pmet_HMR_1379 [cytosol] => S-(9-deoxy-delta9,12-PGD2)-glutathione [cytosol]
   Genes: GSTT2B

131. (No6)
   2.0276e-07 prot_P09488 [extracellular] + pmet_HMR_1379 [cytosol] => S-(9-deoxy-delta9,12-PGD2)-glutathione [cytosol]
   Genes: GSTM1

132. (No7)
   2.0276e-07 prot_P21266 [extracellular] + pmet_HMR_1379 [cytosol] => S-(9-deoxy-delta9,12-PGD2)-glutathione [cytosol]
   Genes: GSTM3

133. (No8)
   2.0276e-07 prot_O14880 [extracellular] + pmet_HMR_1379 [cytosol] => S-(9-deoxy-delta9,12-PGD2)-glutathione [cytosol]
   Genes: MGST3

134. (No9)
   3.7037e-06 prot_O14684 [extracellular] + pmet_HMR_1379 [cytosol] => S-(9-deoxy-delta9,12-PGD2)-glutathione [cytosol]
   Genes: PTGES

135. (No10)
   2.0276e-07 prot_P78417 [extracellular] + pmet_HMR_1379 [cytosol] => S-(9-deoxy-delta9,12-PGD2)-glutathione [cytosol]
   Genes: GSTO1

136. (No11)
   2.0276e-07 prot_Q03013 [extracellular] + pmet_HMR_1379 [cytosol] => S-(9-deoxy-delta9,12-PGD2)-glutathione [cytosol]
   Genes: GSTM4

137. (No12)
   2.0276e-07 prot_O15217 [extracellular] + pmet_HMR_1379 [cytosol] => S-(9-deoxy-delta9,12-PGD2)-glutathione [cytosol]
   Genes: GSTA4

138. (No13)
   2.0276e-07 prot_Q9Y2Q3 [extracellular] + pmet_HMR_1379 [cytosol] => S-(9-deoxy-delta9,12-PGD2)-glutathione [cytosol]
   Genes: GSTK1

139. (No14)
   2.0276e-07 prot_P28161 [extracellular] + pmet_HMR_1379 [cytosol] => S-(9-deoxy-delta9,12-PGD2)-glutathione [cytosol]
   Genes: GSTM2

140. (arm)
   H2O + prostaglandin A2 => pmet_HMR_1321  (cytosol)
   Genes: RPP14 or SCARF2

141. (No1)
   pmet_HMR_1321 [cytosol] + 0.00021368 prot_O95059 [extracellular] => prostaglandin E2 [cytosol]
   Genes: RPP14

142. (reversible) (arm)
   prostaglandin E2 => pmet_HMR_1321_REV  (cytosol)
   Genes: RPP14 or SCARF2

143. (reversible) (No1)
   0.00021368 prot_O95059 [extracellular] + pmet_HMR_1321_REV [cytosol] => H2O [cytosol] + prostaglandin A2 [cytosol]
   Genes: RPP14

144. (reversible) (No2)
   0.00021368 prot_Q96GP6 [extracellular] + pmet_HMR_1321_REV [cytosol] => H2O [cytosol] + prostaglandin A2 [cytosol]
   Genes: SCARF2

145. (No2)
   pmet_HMR_1321 [cytosol] + 0.00021368 prot_Q96GP6 [extracellular] => prostaglandin E2 [cytosol]
   Genes: SCARF2

146. (reversible) (No2)
   2.8935e-08 prot_P09211 [extracellular] + pmet_HMR_1370_REV [cytosol] => GSH [cytosol] + prostaglandin A2 [cytosol]
   Genes: GSTP1

147. (reversible) (No3)
   2.8935e-08 prot_Q99735 [extracellular] + pmet_HMR_1370_REV [cytosol] => GSH [cytosol] + prostaglandin A2 [cytosol]
   Genes: MGST2

148. (reversible) (No4)
   2.8935e-08 prot_O43708 [extracellular] + pmet_HMR_1370_REV [cytosol] => GSH [cytosol] + prostaglandin A2 [cytosol]
   Genes: GSTZ1

149. (reversible) (No5)
   2.8935e-08 prot_P0CG30 [extracellular] + pmet_HMR_1370_REV [cytosol] => GSH [cytosol] + prostaglandin A2 [cytosol]
   Genes: GSTT2B

150. (reversible) (No6)
   2.8935e-08 prot_P09488 [extracellular] + pmet_HMR_1370_REV [cytosol] => GSH [cytosol] + prostaglandin A2 [cytosol]
   Genes: GSTM1

151. (reversible) (No7)
   2.8935e-08 prot_P21266 [extracellular] + pmet_HMR_1370_REV [cytosol] => GSH [cytosol] + prostaglandin A2 [cytosol]
   Genes: GSTM3

152. (reversible) (No8)
   2.8935e-08 prot_O14880 [extracellular] + pmet_HMR_1370_REV [cytosol] => GSH [cytosol] + prostaglandin A2 [cytosol]
   Genes: MGST3

153. (reversible) (No9)
   3.7037e-06 prot_O14684 [extracellular] + pmet_HMR_1370_REV [cytosol] => GSH [cytosol] + prostaglandin A2 [cytosol]
   Genes: PTGES

154. (reversible) (No10)
   2.8935e-08 prot_P78417 [extracellular] + pmet_HMR_1370_REV [cytosol] => GSH [cytosol] + prostaglandin A2 [cytosol]
   Genes: GSTO1

155. (reversible) (No11)
   2.8935e-08 prot_Q03013 [extracellular] + pmet_HMR_1370_REV [cytosol] => GSH [cytosol] + prostaglandin A2 [cytosol]
   Genes: GSTM4

156. (reversible) (No12)
   2.8935e-08 prot_O15217 [extracellular] + pmet_HMR_1370_REV [cytosol] => GSH [cytosol] + prostaglandin A2 [cytosol]
   Genes: GSTA4

157. (reversible) (No13)
   2.8935e-08 prot_Q9Y2Q3 [extracellular] + pmet_HMR_1370_REV [cytosol] => GSH [cytosol] + prostaglandin A2 [cytosol]
   Genes: GSTK1

158. (reversible) (No14)
   2.8935e-08 prot_P28161 [extracellular] + pmet_HMR_1370_REV [cytosol] => GSH [cytosol] + prostaglandin A2 [cytosol]
   Genes: GSTM2

159. (No2)
   2.0276e-07 prot_P09211 [extracellular] + pmet_HMR_1370 [cytosol] => S-(PGA2)-glutathione [cytosol]
   Genes: GSTP1

160. (No3)
   2.0276e-07 prot_Q99735 [extracellular] + pmet_HMR_1370 [cytosol] => S-(PGA2)-glutathione [cytosol]
   Genes: MGST2

161. (No4)
   2.0276e-07 prot_O43708 [extracellular] + pmet_HMR_1370 [cytosol] => S-(PGA2)-glutathione [cytosol]
   Genes: GSTZ1

162. (No5)
   2.0276e-07 prot_P0CG30 [extracellular] + pmet_HMR_1370 [cytosol] => S-(PGA2)-glutathione [cytosol]
   Genes: GSTT2B

163. (No6)
   2.0276e-07 prot_P09488 [extracellular] + pmet_HMR_1370 [cytosol] => S-(PGA2)-glutathione [cytosol]
   Genes: GSTM1

164. (No7)
   2.0276e-07 prot_P21266 [extracellular] + pmet_HMR_1370 [cytosol] => S-(PGA2)-glutathione [cytosol]
   Genes: GSTM3

165. (No8)
   2.0276e-07 prot_O14880 [extracellular] + pmet_HMR_1370 [cytosol] => S-(PGA2)-glutathione [cytosol]
   Genes: MGST3

166. (No9)
   3.7037e-06 prot_O14684 [extracellular] + pmet_HMR_1370 [cytosol] => S-(PGA2)-glutathione [cytosol]
   Genes: PTGES

167. (No10)
   2.0276e-07 prot_P78417 [extracellular] + pmet_HMR_1370 [cytosol] => S-(PGA2)-glutathione [cytosol]
   Genes: GSTO1

168. (No11)
   2.0276e-07 prot_Q03013 [extracellular] + pmet_HMR_1370 [cytosol] => S-(PGA2)-glutathione [cytosol]
   Genes: GSTM4

169. (No12)
   2.0276e-07 prot_O15217 [extracellular] + pmet_HMR_1370 [cytosol] => S-(PGA2)-glutathione [cytosol]
   Genes: GSTA4

170. (No13)
   2.0276e-07 prot_Q9Y2Q3 [extracellular] + pmet_HMR_1370 [cytosol] => S-(PGA2)-glutathione [cytosol]
   Genes: GSTK1

171. (No14)
   2.0276e-07 prot_P28161 [extracellular] + pmet_HMR_1370 [cytosol] => S-(PGA2)-glutathione [cytosol]
   Genes: GSTM2

172. (reversible) (No2)
   2.8935e-08 prot_P09211 [extracellular] + pmet_HMR_1367_REV [cytosol] => GSH [cytosol] + prostaglandin J2 [cytosol]
   Genes: GSTP1

173. (reversible) (No3)
   2.8935e-08 prot_Q99735 [extracellular] + pmet_HMR_1367_REV [cytosol] => GSH [cytosol] + prostaglandin J2 [cytosol]
   Genes: MGST2

174. (reversible) (No4)
   2.8935e-08 prot_O43708 [extracellular] + pmet_HMR_1367_REV [cytosol] => GSH [cytosol] + prostaglandin J2 [cytosol]
   Genes: GSTZ1

175. (reversible) (No5)
   2.8935e-08 prot_P0CG30 [extracellular] + pmet_HMR_1367_REV [cytosol] => GSH [cytosol] + prostaglandin J2 [cytosol]
   Genes: GSTT2B

176. (reversible) (No6)
   2.8935e-08 prot_P09488 [extracellular] + pmet_HMR_1367_REV [cytosol] => GSH [cytosol] + prostaglandin J2 [cytosol]
   Genes: GSTM1

177. (reversible) (No7)
   2.8935e-08 prot_P21266 [extracellular] + pmet_HMR_1367_REV [cytosol] => GSH [cytosol] + prostaglandin J2 [cytosol]
   Genes: GSTM3

178. (reversible) (No8)
   2.8935e-08 prot_O14880 [extracellular] + pmet_HMR_1367_REV [cytosol] => GSH [cytosol] + prostaglandin J2 [cytosol]
   Genes: MGST3

179. (reversible) (No9)
   3.7037e-06 prot_O14684 [extracellular] + pmet_HMR_1367_REV [cytosol] => GSH [cytosol] + prostaglandin J2 [cytosol]
   Genes: PTGES

180. (reversible) (No10)
   2.8935e-08 prot_P78417 [extracellular] + pmet_HMR_1367_REV [cytosol] => GSH [cytosol] + prostaglandin J2 [cytosol]
   Genes: GSTO1

181. (reversible) (No11)
   2.8935e-08 prot_Q03013 [extracellular] + pmet_HMR_1367_REV [cytosol] => GSH [cytosol] + prostaglandin J2 [cytosol]
   Genes: GSTM4

182. (reversible) (No12)
   2.8935e-08 prot_O15217 [extracellular] + pmet_HMR_1367_REV [cytosol] => GSH [cytosol] + prostaglandin J2 [cytosol]
   Genes: GSTA4

183. (reversible) (No13)
   3.858e-09 prot_P42330 [extracellular] + pmet_HMR_1367_REV [cytosol] => GSH [cytosol] + prostaglandin J2 [cytosol]
   Genes: AKR1C3

184. (reversible) (No14)
   2.8935e-08 prot_Q9Y2Q3 [extracellular] + pmet_HMR_1367_REV [cytosol] => GSH [cytosol] + prostaglandin J2 [cytosol]
   Genes: GSTK1

185. (reversible) (No15)
   2.8935e-08 prot_P28161 [extracellular] + pmet_HMR_1367_REV [cytosol] => GSH [cytosol] + prostaglandin J2 [cytosol]
   Genes: GSTM2

186. (No2)
   2.0276e-07 prot_P09211 [extracellular] + pmet_HMR_1367 [cytosol] => S-(PGJ2)-glutathione [cytosol]
   Genes: GSTP1

187. (No3)
   2.0276e-07 prot_Q99735 [extracellular] + pmet_HMR_1367 [cytosol] => S-(PGJ2)-glutathione [cytosol]
   Genes: MGST2

188. (No4)
   2.0276e-07 prot_O43708 [extracellular] + pmet_HMR_1367 [cytosol] => S-(PGJ2)-glutathione [cytosol]
   Genes: GSTZ1

189. (No5)
   2.0276e-07 prot_P0CG30 [extracellular] + pmet_HMR_1367 [cytosol] => S-(PGJ2)-glutathione [cytosol]
   Genes: GSTT2B

190. (No6)
   2.0276e-07 prot_P09488 [extracellular] + pmet_HMR_1367 [cytosol] => S-(PGJ2)-glutathione [cytosol]
   Genes: GSTM1

191. (No7)
   2.0276e-07 prot_P21266 [extracellular] + pmet_HMR_1367 [cytosol] => S-(PGJ2)-glutathione [cytosol]
   Genes: GSTM3

192. (No8)
   2.0276e-07 prot_O14880 [extracellular] + pmet_HMR_1367 [cytosol] => S-(PGJ2)-glutathione [cytosol]
   Genes: MGST3

193. (No9)
   3.7037e-06 prot_O14684 [extracellular] + pmet_HMR_1367 [cytosol] => S-(PGJ2)-glutathione [cytosol]
   Genes: PTGES

194. (No10)
   2.0276e-07 prot_P78417 [extracellular] + pmet_HMR_1367 [cytosol] => S-(PGJ2)-glutathione [cytosol]
   Genes: GSTO1

195. (No11)
   2.0276e-07 prot_Q03013 [extracellular] + pmet_HMR_1367 [cytosol] => S-(PGJ2)-glutathione [cytosol]
   Genes: GSTM4

196. (No12)
   2.0276e-07 prot_O15217 [extracellular] + pmet_HMR_1367 [cytosol] => S-(PGJ2)-glutathione [cytosol]
   Genes: GSTA4

197. (No13)
   0.00019841 prot_P42330 [extracellular] + pmet_HMR_1367 [cytosol] => S-(PGJ2)-glutathione [cytosol]
   Genes: AKR1C3

198. (No14)
   2.0276e-07 prot_Q9Y2Q3 [extracellular] + pmet_HMR_1367 [cytosol] => S-(PGJ2)-glutathione [cytosol]
   Genes: GSTK1

199. (No15)
   2.0276e-07 prot_P28161 [extracellular] + pmet_HMR_1367 [cytosol] => S-(PGJ2)-glutathione [cytosol]
   Genes: GSTM2

200. (No1)
   H+ [cytosol] + NADPH [cytosol] + prostaglandin D2 [cytosol] + 0.0036075 prot_P42330 [extracellular] => NADP+ [cytosol] + prostaglandin F2alpha [cytosol]
   Genes: AKR1C3

201. (No1)
   NAD+ [cytosol] + prostaglandin F2alpha [cytosol] + 1.5288e-07 prot_P42330 [extracellular] => H+ [cytosol] + NADH [cytosol] + prostaglandin H2 [cytosol]
   Genes: AKR1C3

202. (arm)
   prostaglandin H2 => pmet_HMR_1312  (cytosol)
   Genes: PTGES3 or PTGES2 or PTGES

203. (No1)
   5.5556e-06 prot_Q15185 [extracellular] + pmet_HMR_1312 [cytosol] => prostaglandin E2 [cytosol]
   Genes: PTGES3

204. (No2)
   5.5556e-06 prot_Q9H7Z7 [extracellular] + pmet_HMR_1312 [cytosol] => prostaglandin E2 [cytosol]
   Genes: PTGES2

205. (No3)
   5.5556e-06 prot_O14684 [extracellular] + pmet_HMR_1312 [cytosol] => prostaglandin E2 [cytosol]
   Genes: PTGES

206. (reversible) (No1)
   prostaglandin H2 [cytosol] + 1.025e-05 prot_P24557 [extracellular] => 12(S)-HHT [cytosol] + malonic-dialdehyde [cytosol]
   Genes: TBXAS1

207. (No1)
   12(S)-HHT [cytosol] + malonic-dialdehyde [cytosol] + 4.6764e-06 prot_P24557 [extracellular] => prostaglandin H2 [cytosol]
   Genes: TBXAS1

208. (No1)
   NADP+ [cytosol] + prostaglandin F2alpha [cytosol] + 1.1067e-06 prot_P42330 [extracellular] => H+ [cytosol] + NADPH [cytosol] + prostaglandin H2 [cytosol]
   Genes: AKR1C3

209. (arm)
   NADP+ + prostaglandin F2alpha => pmet_HMR_1327  (cytosol)
   Genes: DHRS4 or CBR1 or CBR3 or AKR1C3

210. (No1)
   1.1431e-06 prot_Q9BTZ2 [extracellular] + pmet_HMR_1327 [cytosol] => H+ [cytosol] + NADPH [cytosol] + prostaglandin E2 [cytosol]
   Genes: DHRS4

211. (No2)
   1.1431e-06 prot_P16152 [extracellular] + pmet_HMR_1327 [cytosol] => H+ [cytosol] + NADPH [cytosol] + prostaglandin E2 [cytosol]
   Genes: CBR1

212. (No3)
   1.1431e-06 prot_O75828 [extracellular] + pmet_HMR_1327 [cytosol] => H+ [cytosol] + NADPH [cytosol] + prostaglandin E2 [cytosol]
   Genes: CBR3

213. (No4)
   1.1067e-06 prot_P42330 [extracellular] + pmet_HMR_1327 [cytosol] => H+ [cytosol] + NADPH [cytosol] + prostaglandin E2 [cytosol]
   Genes: AKR1C3

214. (reversible) (No1)
   NADP+ [cytosol] + prostaglandin F2alpha [cytosol] + 1.1067e-06 prot_P42330 [extracellular] => H+ [cytosol] + NADPH [cytosol] + prostaglandin D2 [cytosol]
   Genes: AKR1C3

215. (No1)
   arachidonate [cytosol] + ethanolamine [cytosol] + 3.0864e-05 prot_O00519 [extracellular] => anandamide [cytosol] + H2O [cytosol]
   Genes: FAAH

216. (No1)
   2-arachidonoylglycerol [cytosol] + H2O [cytosol] + 3.0864e-05 prot_O00519 [extracellular] => arachidonate [cytosol] + glycerol [cytosol] + H+ [cytosol]
   Genes: FAAH

217. (reversible) (No1)
   arachidonate [cytosol] + glycerol [cytosol] + H+ [cytosol] + 3.0864e-05 prot_O00519 [extracellular] => 2-arachidonoylglycerol [cytosol] + H2O [cytosol]
   Genes: FAAH

218. (arm)
   2-arachidonoylglycerol + O2 => pmet_HMR_1350  (cytosol)
   Genes: PTGS2 or PTGS1

219. (No1)
   5.2659e-08 prot_P35354 [extracellular] + pmet_HMR_1350 [cytosol] => 12-hydroperoxyeicosatetraenoate-glyceryl-ester [cytosol]
   Genes: PTGS2

220. (No2)
   5.2659e-08 prot_P23219 [extracellular] + pmet_HMR_1350 [cytosol] => 12-hydroperoxyeicosatetraenoate-glyceryl-ester [cytosol]
   Genes: PTGS1

Subsystem: Prostaglandin biosynthesis